One subsystem of Mada106 (Talon-Jost/SynCom), a genome-scale metabolic model of an organism or community that the file does not name: 24 reactions and 13 genes.

1. 2,5-dioxopentanoate:NADP+ 5-oxidoreductase, EC 1.2.1.26
   H2O + NADP + 2,5-Dioxopentanoate ⇌ 2 H+ + 2-Oxoglutarate + NADPH  (cytosol)
   Genes: gnl_DSMZ_unitig_0_quiver_consensus_1021411_1022826 or gnl_DSMZ_unitig_0_quiver_consensus_1032980_1034398 or gnl_DSMZ_unitig_0_quiver_consensus_1567961_1566486 or gnl_DSMZ_unitig_0_quiver_consensus_2459018_2457528 or gnl_DSMZ_unitig_0_quiver_consensus_2879809_2881311 or gnl_DSMZ_unitig_0_quiver_consensus_3071914_3070475 or gnl_DSMZ_unitig_0_quiver_consensus_3193510_3192083

2. Acetaldehyde:NAD+ oxidoreductase, EC 1.2.1.5
   H2O + NAD + Acetaldehyde → 2 H+ + NADH + Acetate  (cytosol)
   Genes: gnl_DSMZ_unitig_0_quiver_consensus_1021363_1022832 or gnl_DSMZ_unitig_0_quiver_consensus_1032980_1034398 or gnl_DSMZ_unitig_0_quiver_consensus_1567961_1566486 or gnl_DSMZ_unitig_0_quiver_consensus_2459042_2457567 or gnl_DSMZ_unitig_0_quiver_consensus_2879809_2881311 or gnl_DSMZ_unitig_0_quiver_consensus_3071914_3070475

3. 3-aminopropanal:NAD+ oxidoreductase, EC 1.2.1.19, 1.5.1.35
   2 H+ + NADH + beta-Alanine ⇌ H2O + NAD + 3-Aminopropanal  (cytosol)
   Genes: gnl_DSMZ_unitig_0_quiver_consensus_1021417_1022817 or gnl_DSMZ_unitig_0_quiver_consensus_1032980_1034398 or gnl_DSMZ_unitig_0_quiver_consensus_1567961_1566486 or gnl_DSMZ_unitig_0_quiver_consensus_2459042_2457567 or gnl_DSMZ_unitig_0_quiver_consensus_2879809_2881311 or gnl_DSMZ_unitig_0_quiver_consensus_3071914_3070475

4. D-Glyceraldehyde:NAD+ oxidoreductase, EC 1.2.1.3, 1.1.1.70
   H2O + NAD + D-Glyceraldehyde → 2 H+ + NADH + Glycerate  (cytosol)
   Genes: gnl_DSMZ_unitig_0_quiver_consensus_1021411_1022826 or gnl_DSMZ_unitig_0_quiver_consensus_1032980_1034398 or gnl_DSMZ_unitig_0_quiver_consensus_1567961_1566486 or gnl_DSMZ_unitig_0_quiver_consensus_2879809_2881311 or gnl_DSMZ_unitig_0_quiver_consensus_3071914_3070475

5. 4-Aminobutyraldehyde:NAD+ oxidoreductase, EC 1.2.1.3, 1.1.1.70
   H2O + NADP + 4-Aminobutanal → 2 H+ + NADPH + GABA  (cytosol)
   Genes: gnl_DSMZ_unitig_0_quiver_consensus_1021411_1022826 or gnl_DSMZ_unitig_0_quiver_consensus_1032980_1034398 or gnl_DSMZ_unitig_0_quiver_consensus_1567961_1566486 or gnl_DSMZ_unitig_0_quiver_consensus_2879809_2881311 or gnl_DSMZ_unitig_0_quiver_consensus_3071914_3070475

6. 4-aminobutanal:NAD+ 1-oxidoreductase, EC 1.2.1.19, 1.5.1.35
   H2O + NAD + 4-Aminobutanal → 2 H+ + NADH + GABA  (cytosol)
   Genes: gnl_DSMZ_unitig_0_quiver_consensus_1021417_1022817 or gnl_DSMZ_unitig_0_quiver_consensus_1032980_1034398 or gnl_DSMZ_unitig_0_quiver_consensus_1567961_1566486 or gnl_DSMZ_unitig_0_quiver_consensus_2879809_2881311 or gnl_DSMZ_unitig_0_quiver_consensus_3071914_3070475

7. Indole-3-acetaldehyde:NAD+ oxidoreductase, EC 1.2.1.3, 1.1.1.70
   H2O + NAD + Indoleacetaldehyde ⇌ 2 H+ + NADH + Indoleacetate  (cytosol)
   Genes: gnl_DSMZ_unitig_0_quiver_consensus_1021411_1022826 or gnl_DSMZ_unitig_0_quiver_consensus_1032980_1034398 or gnl_DSMZ_unitig_0_quiver_consensus_1567961_1566486 or gnl_DSMZ_unitig_0_quiver_consensus_2879809_2881311 or gnl_DSMZ_unitig_0_quiver_consensus_3071914_3070475

8. 2-Propyn-1-al:NAD+ oxidoreductase, EC 1.2.1.3, 1.1.1.70
   H2O + NAD + 2-Propyn-1-al ⇌ 2 H+ + NADH + Propynoate  (cytosol)
   Genes: gnl_DSMZ_unitig_0_quiver_consensus_1021411_1022826 or gnl_DSMZ_unitig_0_quiver_consensus_1032980_1034398 or gnl_DSMZ_unitig_0_quiver_consensus_1567961_1566486 or gnl_DSMZ_unitig_0_quiver_consensus_2879809_2881311 or gnl_DSMZ_unitig_0_quiver_consensus_3071914_3070475

9. D-Glucuronolactone:NAD+ oxidoreductase, EC 1.2.1.3, 1.1.1.70
   2 H2O + NAD + Glucurone → 3 H+ + NADH + D-Glucarate  (cytosol)
   Genes: gnl_DSMZ_unitig_0_quiver_consensus_1021411_1022826 or gnl_DSMZ_unitig_0_quiver_consensus_1032980_1034398 or gnl_DSMZ_unitig_0_quiver_consensus_1567961_1566486 or gnl_DSMZ_unitig_0_quiver_consensus_2879809_2881311 or gnl_DSMZ_unitig_0_quiver_consensus_3071914_3070475

10. 4-Trimethylammoniobutanal:NAD+ 1-oxidoreductase, EC 1.2.1.47
   H2O + NAD + 4-Trimethylammoniobutanal ⇌ 2 H+ + NADH + gamma-butyrobetaine  (cytosol)
   Genes: gnl_DSMZ_unitig_0_quiver_consensus_1021411_1022826 or gnl_DSMZ_unitig_0_quiver_consensus_1032977_1034404 or gnl_DSMZ_unitig_0_quiver_consensus_1567967_1566525 or gnl_DSMZ_unitig_0_quiver_consensus_2459018_2457528 or gnl_DSMZ_unitig_0_quiver_consensus_2879809_2881311 or gnl_DSMZ_unitig_0_quiver_consensus_3071914_3070475 or gnl_DSMZ_unitig_0_quiver_consensus_3193510_3192083

11. 3,4-Dihydroxyphenylacetaldehyde:NAD+ oxidoreductase, EC 1.2.1.29
   H2O + NAD + Protocatechuatealdehyde ⇌ 2 H+ + NADH + Homoprotocatechuate  (cytosol)
   Genes: gnl_DSMZ_unitig_0_quiver_consensus_1021363_1022832 or gnl_DSMZ_unitig_0_quiver_consensus_1032980_1034398 or gnl_DSMZ_unitig_0_quiver_consensus_1567961_1566486 or gnl_DSMZ_unitig_0_quiver_consensus_2459042_2457567 or gnl_DSMZ_unitig_0_quiver_consensus_2879809_2881311 or gnl_DSMZ_unitig_0_quiver_consensus_3071914_3070475

12. (S)-Methylmalonate semialdehyde:NAD+ oxidoreductase, EC 1.2.1.3, 1.1.1.70
   H2O + NAD + 3-Oxo-2-methylpropanoate ⇌ 2 H+ + NADH + Methylmalonate  (cytosol)
   Genes: gnl_DSMZ_unitig_0_quiver_consensus_1021411_1022826 or gnl_DSMZ_unitig_0_quiver_consensus_1032980_1034398 or gnl_DSMZ_unitig_0_quiver_consensus_1567961_1566486 or gnl_DSMZ_unitig_0_quiver_consensus_2879809_2881311 or gnl_DSMZ_unitig_0_quiver_consensus_3071914_3070475

13. Imidazole acetaldehyde:NAD+ oxidoreductase, EC 1.2.1.3, 1.1.1.70
   H2O + NAD + Imidazole acetaldehyde ⇌ 2 H+ + NADH + 4-Imidazoleacetate  (cytosol)
   Genes: gnl_DSMZ_unitig_0_quiver_consensus_1021411_1022826 or gnl_DSMZ_unitig_0_quiver_consensus_1032980_1034398 or gnl_DSMZ_unitig_0_quiver_consensus_1567961_1566486 or gnl_DSMZ_unitig_0_quiver_consensus_2879809_2881311 or gnl_DSMZ_unitig_0_quiver_consensus_3071914_3070475

14. 3alpha,7alpha-Dihydroxy-5beta-cholestan-26-al:NAD+ oxidoreductase, EC 1.2.1.3, 1.1.1.70
   H2O + NAD + 3alpha,7alpha-Dihydroxy-5beta-cholestan-26-al ⇌ 2 H+ + NADH + 3alpha,7alpha-Dihydroxy-5beta-cholestanate  (cytosol)
   Genes: gnl_DSMZ_unitig_0_quiver_consensus_1021411_1022826 or gnl_DSMZ_unitig_0_quiver_consensus_1032980_1034398 or gnl_DSMZ_unitig_0_quiver_consensus_1567961_1566486 or gnl_DSMZ_unitig_0_quiver_consensus_2879809_2881311 or gnl_DSMZ_unitig_0_quiver_consensus_3071914_3070475

15. 3,4-Dihydroxymandelaldehyde:NAD+ oxidoreductase, EC 1.2.1.5
   H2O + NAD + 3,4-Dihydroxymandelaldehyde ⇌ 2 H+ + NADH + Dihydroxymandelic acid  (cytosol)
   Genes: gnl_DSMZ_unitig_0_quiver_consensus_1021363_1022832 or gnl_DSMZ_unitig_0_quiver_consensus_1032980_1034398 or gnl_DSMZ_unitig_0_quiver_consensus_1567961_1566486 or gnl_DSMZ_unitig_0_quiver_consensus_2459042_2457567 or gnl_DSMZ_unitig_0_quiver_consensus_2879809_2881311 or gnl_DSMZ_unitig_0_quiver_consensus_3071914_3070475

16. 3-Methoxy-4-hydroxyphenylglycolaldehyde:NAD+ oxidoreductase, EC 1.2.1.5
   H2O + NAD + 3-Methoxy-4-hydroxyphenylglycolaldehyde ⇌ 2 H+ + NADH + Vanillylmandelic acid  (cytosol)
   Genes: gnl_DSMZ_unitig_0_quiver_consensus_1021363_1022832 or gnl_DSMZ_unitig_0_quiver_consensus_1032980_1034398 or gnl_DSMZ_unitig_0_quiver_consensus_1567961_1566486 or gnl_DSMZ_unitig_0_quiver_consensus_2459042_2457567 or gnl_DSMZ_unitig_0_quiver_consensus_2879809_2881311 or gnl_DSMZ_unitig_0_quiver_consensus_3071914_3070475

17. 5-Hydroxyindoleacetaldehyde:NAD+ oxidoreductase, EC 1.2.1.3, 1.1.1.70
   H2O + NAD + 5-Hydroxyindoleacetaldehyde ⇌ 2 H+ + NADH + 5-Hydroxyindoleacetate  (cytosol)
   Genes: gnl_DSMZ_unitig_0_quiver_consensus_1021411_1022826 or gnl_DSMZ_unitig_0_quiver_consensus_1032980_1034398 or gnl_DSMZ_unitig_0_quiver_consensus_1567961_1566486 or gnl_DSMZ_unitig_0_quiver_consensus_2879809_2881311 or gnl_DSMZ_unitig_0_quiver_consensus_3071914_3070475

18. N4-Acetylaminobutanal:NAD+ oxidoreductase, EC 1.2.1.3, 1.1.1.70
   H2O + NAD + N4-Acetylaminobutanal ⇌ 2 H+ + NADH + 4-Acetamidobutanoate  (cytosol)
   Genes: gnl_DSMZ_unitig_0_quiver_consensus_1021411_1022826 or gnl_DSMZ_unitig_0_quiver_consensus_1032980_1034398 or gnl_DSMZ_unitig_0_quiver_consensus_1567961_1566486 or gnl_DSMZ_unitig_0_quiver_consensus_2879809_2881311 or gnl_DSMZ_unitig_0_quiver_consensus_3071914_3070475

19. Chloroacetaldehyde:NAD+ oxidoreductase, EC 1.2.1.3, 1.1.1.70
   H2O + NAD + 2-Chloroethanal ⇌ 2 H+ + NADH + Chloroacetic acid  (cytosol)
   Genes: gnl_DSMZ_unitig_0_quiver_consensus_1021411_1022826 or gnl_DSMZ_unitig_0_quiver_consensus_1032980_1034398 or gnl_DSMZ_unitig_0_quiver_consensus_1567961_1566486 or gnl_DSMZ_unitig_0_quiver_consensus_2879809_2881311 or gnl_DSMZ_unitig_0_quiver_consensus_3071914_3070475

20. taurine:pyruvate aminotransferase, EC 2.6.1.77
   Pyruvate + Taurine ⇌ L-Alanine + Sulfoacetaldehyde  (cytosol)
   Genes: gnl_DSMZ_unitig_0_quiver_consensus_1020730_1019420

21. Aldehyde:NAD+ oxidoreductase, EC 1.2.1.3, 1.1.1.70
   H2O + NAD + Perillaldehyde ⇌ 2 H+ + NADH + Perillic acid  (cytosol)
   Genes: gnl_DSMZ_unitig_0_quiver_consensus_1021411_1022826 or gnl_DSMZ_unitig_0_quiver_consensus_1032980_1034398 or gnl_DSMZ_unitig_0_quiver_consensus_1567961_1566486 or gnl_DSMZ_unitig_0_quiver_consensus_2879809_2881311 or gnl_DSMZ_unitig_0_quiver_consensus_3071914_3070475

22. 1-octanal dehydrogenase (NAD+), EC 1.2.1.3, 1.1.1.70
   H2O + NAD + octanal ⇌ 2 H+ + NADH + octanoate  (cytosol)
   Genes: gnl_DSMZ_unitig_0_quiver_consensus_1021411_1022826 or gnl_DSMZ_unitig_0_quiver_consensus_1032980_1034398 or gnl_DSMZ_unitig_0_quiver_consensus_1567961_1566486 or gnl_DSMZ_unitig_0_quiver_consensus_2879809_2881311 or gnl_DSMZ_unitig_0_quiver_consensus_3071914_3070475

23. fatty aldehyde dehydrogenase, EC 1.2.1.3, 1.1.1.70
   H2O + NAD + 1-Octanal ⇌ 2 H+ + NADH + octanoate  (cytosol)
   Genes: gnl_DSMZ_unitig_0_quiver_consensus_1021411_1022826 or gnl_DSMZ_unitig_0_quiver_consensus_1032980_1034398 or gnl_DSMZ_unitig_0_quiver_consensus_1567961_1566486 or gnl_DSMZ_unitig_0_quiver_consensus_2879809_2881311 or gnl_DSMZ_unitig_0_quiver_consensus_3071914_3070475

24. 3-Butyn-1-al:NAD+ oxidoreductase, EC 1.2.1.3, 1.1.1.70
   H2O + NAD + 3-Butyn-1-al ⇌ 2 H+ + NADH + 3-Butynoate  (cytosol)
   Genes: gnl_DSMZ_unitig_0_quiver_consensus_1021411_1022826 or gnl_DSMZ_unitig_0_quiver_consensus_1032980_1034398 or gnl_DSMZ_unitig_0_quiver_consensus_1567961_1566486 or gnl_DSMZ_unitig_0_quiver_consensus_2879809_2881311 or gnl_DSMZ_unitig_0_quiver_consensus_3071914_3070475

Genes: gnl_DSMZ_unitig_0_quiver_consensus_1021411_1022826, gnl_DSMZ_unitig_0_quiver_consensus_1032980_1034398, gnl_DSMZ_unitig_0_quiver_consensus_1567961_1566486, gnl_DSMZ_unitig_0_quiver_consensus_2459018_2457528, gnl_DSMZ_unitig_0_quiver_consensus_2879809_2881311, gnl_DSMZ_unitig_0_quiver_consensus_3071914_3070475, gnl_DSMZ_unitig_0_quiver_consensus_3193510_3192083, gnl_DSMZ_unitig_0_quiver_consensus_1021363_1022832, gnl_DSMZ_unitig_0_quiver_consensus_2459042_2457567, gnl_DSMZ_unitig_0_quiver_consensus_1021417_1022817, gnl_DSMZ_unitig_0_quiver_consensus_1032977_1034404, gnl_DSMZ_unitig_0_quiver_consensus_1567967_1566525, gnl_DSMZ_unitig_0_quiver_consensus_1020730_1019420

Subsystem: hypotaurine degradation